Phosphatidylcholine Biosynthesis PC(20:3(8Z,11Z,14Z)/16:1(9Z)) (SMP0014683, PW015554)

Organism: Homo sapiens
Category: Metabolic

Summary
Phosphatidylcholines (PC) are a class of phospholipids that incorporate a phosphocholine headgroup into a diacylglycerol backbone. They are the most abundant phospholipid in eukaryotic cell membranes and has both structural and signalling roles. In eukaryotes, there exist two phosphatidylcholine biosynthesis pathways: the Kennedy pathway and the methylation pathway. The Kennedy pathway begins with the direct phosphorylation of free choline into phosphocholine followed by conversion into CDP-choline and subsequently phosphatidylcholine. It is the major synthesis route in animals. The methylation pathway involves the 3 successive methylations of phosphatidylethanolamine to form phosphatidylcholine. The first reaction of the Kennedy pathway involves the cytosol-localized enzyme choline/ethanolamine kinase catalyzing the conversion of choline into phosphocholine. Second, choline-phosphate cytidylyltransferase, localized to the endoplasmic reticulum membrane, catalyzes the conversion of phosphocholine to CDP-choline. Last, choline/ethanolaminephosphotransferase catalyzes phosphatidylcholine biosynthesis from CDP-choline. It requires either magnesium or manganese ions as cofactors. A parallel Kennedy pathway forms phosphatidylethanolamine from ethanolamine - the only difference being a different enzyme, ethanolamine-phosphate cytidylyltransferase, catalyzing the second step. Phosphatidylethanolamine is also synthesized from phosphatidylserine in the mitochondrial membrane by phosphatidylserine decarboxylase. Phosphatidylethanolamine funnels into the methylation pathway in which phosphatidylethanolamine N-methyltransferase (PEMT) then catalyzes three sequential N-methylation steps to convert phosphatidylethanolamine to phosphatidylcholine. PEMT uses S-adenosyl-L-methionine as a methyl donor.

Proteins
Phosphatidylethanolamine N-methyltransferase (PEMT, Q9UBM1); Phosphatidylserine decarboxylase proenzyme (PISD, Q9UG56); Ethanolamine-phosphate cytidylyltransferase (PCYT2, Q99447); Choline/ethanolaminephosphotransferase 1 (CEPT1, Q9Y6K0); Choline kinase alpha (CHKA, P35790); Choline-phosphate cytidylyltransferase A (PCYT1A, P49585)

Metabolites
Adenosine diphosphate; Adenosine triphosphate; CDP-Choline; CDP-Ethanolamine; Carbon dioxide; Choline; Cytidine monophosphate; Cytidine triphosphate; DG(20:3(8Z,11Z,14Z)/16:1(9Z)/0:0); Ethanolamine; Hydrogen Ion; O-Phosphoethanolamine; PC(20:3(8Z,11Z,14Z)/16:1(9Z)); PE(20:3(8Z,11Z,14Z)/16:1(9Z)); PE-NMe(20:3(8Z,11Z,14Z)/16:1(9Z)); PE-NMe2(20:3(8Z,11Z,14Z)/16:1(9Z)); PS(20:3(8Z,11Z,14Z)/16:1(9Z)); Phosphorylcholine; Pyrophosphate; S-Adenosylhomocysteine; S-Adenosylmethionine

Reactions and transport
1. PS(20:3(8Z,11Z,14Z)/16:1(9Z)) => PE(20:3(8Z,11Z,14Z)/16:1(9Z)) + Carbon dioxide; catalyst: Phosphatidylserine decarboxylase proenzyme (PISD)
2. PE(20:3(8Z,11Z,14Z)/16:1(9Z)) + S-Adenosylmethionine => S-Adenosylhomocysteine + PE-NMe(20:3(8Z,11Z,14Z)/16:1(9Z)); catalyst: Phosphatidylethanolamine N-methyltransferase (PEMT)
3. PE-NMe(20:3(8Z,11Z,14Z)/16:1(9Z)) + S-Adenosylmethionine => S-Adenosylhomocysteine + PE-NMe2(20:3(8Z,11Z,14Z)/16:1(9Z)); catalyst: Phosphatidylethanolamine N-methyltransferase (PEMT); EC 2.1.1.71
4. PE-NMe2(20:3(8Z,11Z,14Z)/16:1(9Z)) + S-Adenosylmethionine => S-Adenosylhomocysteine + PC(20:3(8Z,11Z,14Z)/16:1(9Z)); catalyst: Phosphatidylethanolamine N-methyltransferase (PEMT); EC 2.1.1.71
5. Ethanolamine + Adenosine triphosphate => Adenosine diphosphate + Hydrogen Ion + O-Phosphoethanolamine; catalyst: Choline kinase alpha (CHKA); EC 2.7.1.82
6. Cytidine triphosphate + O-Phosphoethanolamine => CDP-Ethanolamine + Pyrophosphate; catalyst: Ethanolamine-phosphate cytidylyltransferase (PCYT2); EC 2.7.7.14
7. CDP-Ethanolamine + DG(20:3(8Z,11Z,14Z)/16:1(9Z)/0:0) => Cytidine monophosphate + PE(20:3(8Z,11Z,14Z)/16:1(9Z)); catalyst: Choline/ethanolaminephosphotransferase 1 (CEPT1)
8. Choline + Adenosine triphosphate => Adenosine diphosphate + Phosphorylcholine; catalyst: Choline kinase alpha (CHKA)
9. Cytidine triphosphate + Phosphorylcholine => CDP-Choline + Pyrophosphate; catalyst: Choline-phosphate cytidylyltransferase A (PCYT1A); EC 2.7.7.15
10. DG(20:3(8Z,11Z,14Z)/16:1(9Z)/0:0) + CDP-Choline => Cytidine monophosphate + PC(20:3(8Z,11Z,14Z)/16:1(9Z)) + Hydrogen Ion; catalyst: Choline/ethanolaminephosphotransferase 1 (CEPT1)

References
PMID 19915674, PMID 22791820, PMID 10893425, PMID 24387990, PMID 24387991, PMID 7918629, PMID 9083101, PMID 14702039